A KEGG organism pathway
Organism: Rhodomicrobium lacus (Prokaryotes > Bacteria > Alphaproteobacteria > Rhodomicrobium)
Derived from the reference map by orthology, which does not show that the pathway is active here.
Only part of this genome's gene assignments is listed here.

[Reaction sequence 1]
1) Pyruvate => (S)-2-Acetolactate. (S)-2-Acetolactate + CO2 <=> 2 Pyruvate (R00226, EC 2.2.1.6). Catalysed by acetolactate synthase I/II/III large subunit: QMO75_06995, QMO75_09580; acetolactate synthase I/III small subunit: ilvN (QMO75_09575).
2) (S)-2-Acetolactate <=> 3-Hydroxy-3-methyl-2-oxobutanoic acid (R05071, EC 1.1.1.86). Catalysed by ketol-acid reductoisomerase: ilvC (QMO75_09570).
3) 3-Hydroxy-3-methyl-2-oxobutanoic acid => (R)-2,3-Dihydroxy-3-methylbutanoate. (R)-2,3-Dihydroxy-3-methylbutanoate + NADP+ <=> 3-Hydroxy-3-methyl-2-oxobutanoic acid + NADPH + H+ (R04440, EC 1.1.1.86). Catalysed by ketol-acid reductoisomerase: ilvC.
  Alternative to steps 2-3: (S)-2-Acetolactate => (R)-2,3-Dihydroxy-3-methylbutanoate. (R)-2,3-Dihydroxy-3-methylbutanoate + NADP+ <=> (S)-2-Acetolactate + NADPH + H+ (R04439, EC 1.1.1.86). Catalysed by ketol-acid reductoisomerase: ilvC.
4) (R)-2,3-Dihydroxy-3-methylbutanoate => 3-Methyl-2-oxobutanoic acid. (R)-2,3-Dihydroxy-3-methylbutanoate <=> 3-Methyl-2-oxobutanoic acid + H2O (R04441, EC 4.2.1.9). Catalysed by dihydroxy-acid dehydratase: ilvD (QMO75_09975).
5) 3-Methyl-2-oxobutanoic acid <=> L-Valine. L-Valine + 2-Oxoglutarate <=> 3-Methyl-2-oxobutanoic acid + L-Glutamate (R01214, EC 2.6.1.42). Catalysed by branched-chain amino acid aminotransferase: QMO75_01270.
6) New starting compound: 2-Oxobutanoate => (S)-2-Aceto-2-hydroxybutanoate. Pyruvate + 2-Oxobutanoate <=> (S)-2-Aceto-2-hydroxybutanoate + CO2 (R08648, EC 2.2.1.6). Catalysed by acetolactate synthase I/II/III large subunit: QMO75_06995, QMO75_09580; acetolactate synthase I/III small subunit: ilvN.
7) (S)-2-Aceto-2-hydroxybutanoate <=> (R)-3-Hydroxy-3-methyl-2-oxopentanoate (R05069, EC 1.1.1.86). Catalysed by ketol-acid reductoisomerase: ilvC.
8) (R)-3-Hydroxy-3-methyl-2-oxopentanoate => (R)-2,3-Dihydroxy-3-methylpentanoate. (R)-2,3-Dihydroxy-3-methylpentanoate + NADP+ <=> (R)-3-Hydroxy-3-methyl-2-oxopentanoate + NADPH + H+ (R05068, EC 1.1.1.86). Catalysed by ketol-acid reductoisomerase: ilvC.
9) (R)-2,3-Dihydroxy-3-methylpentanoate => (S)-3-Methyl-2-oxopentanoic acid. (R)-2,3-Dihydroxy-3-methylpentanoate <=> (S)-3-Methyl-2-oxopentanoic acid + H2O (R05070, EC 4.2.1.9). Catalysed by dihydroxy-acid dehydratase: ilvD.
10) (S)-3-Methyl-2-oxopentanoic acid <=> L-Isoleucine. L-Isoleucine + 2-Oxoglutarate <=> (S)-3-Methyl-2-oxopentanoic acid + L-Glutamate (R02199, EC 2.6.1.42). Catalysed by branched-chain amino acid aminotransferase: QMO75_01270.

[Reaction sequence 2]
1) Oxaloacetate + Acetyl-CoA => Citrate. Citrate + CoA <=> Acetyl-CoA + H2O + Oxaloacetate (R00351, EC 2.3.3.1, 2.3.3.5). Catalysed by citrate synthase: gltA (QMO75_08810); 2-methylcitrate synthase: prpC (QMO75_11660).
2) Citrate => Isocitrate. Citrate <=> cis-Aconitate + H2O (R01325, EC 4.2.1.3). Catalysed by aconitate hydratase: acnA (QMO75_00505); aconitate hydratase 2 / 2-methylisocitrate dehydratase: acnB (QMO75_14855). Then: Isocitrate <=> cis-Aconitate + H2O (R01900, EC 4.2.1.3). Catalysed by aconitate hydratase: acnA; aconitate hydratase 2 / 2-methylisocitrate dehydratase: acnB. Alternatively: Citrate <=> Isocitrate (R01324, EC 4.2.1.3). Catalysed by aconitate hydratase: acnA; aconitate hydratase 2 / 2-methylisocitrate dehydratase: acnB.
3) Isocitrate => 2-Oxoglutarate. Isocitrate + NADP+ <=> Oxalosuccinate + NADPH + H+ (R01899, EC 1.1.1.42). Catalysed by isocitrate dehydrogenase: QMO75_14860. Then: Oxalosuccinate <=> 2-Oxoglutarate + CO2 (R00268, EC 1.1.1.42). Catalysed by isocitrate dehydrogenase: QMO75_14860. Alternatively: Isocitrate + NADP+ <=> 2-Oxoglutarate + CO2 + NADPH + H+ (R00267, EC 1.1.1.42). Catalysed by isocitrate dehydrogenase: QMO75_14860.

[Reaction sequence 3]
1) L-Glutamate => N-Acetyl-L-glutamate. Acetyl-CoA + L-Glutamate <=> CoA + N-Acetyl-L-glutamate (R00259, EC 2.3.1.1). Catalysed by glutamate N-acetyltransferase / amino-acid N-acetyltransferase: argJ (QMO75_06675); N-acetylglutamate synthase: QMO75_12340.
2) N-Acetyl-L-glutamate => N-Acetyl-L-glutamate 5-phosphate. ATP + N-Acetyl-L-glutamate <=> ADP + N-Acetyl-L-glutamate 5-phosphate (R02649, EC 2.7.2.8). Catalysed by acetylglutamate kinase: argB (QMO75_07355).
3) N-Acetyl-L-glutamate 5-phosphate => N-Acetyl-L-glutamate 5-semialdehyde. N-Acetyl-L-glutamate 5-semialdehyde + Orthophosphate + NADP+ <=> N-Acetyl-L-glutamate 5-phosphate + NADPH + H+ (R03443, EC 1.2.1.38). Catalysed by N-acetyl-gamma-glutamyl-phosphate reductase: argC (QMO75_11735).
4) N-Acetyl-L-glutamate 5-semialdehyde => N-Acetylornithine. N-Acetylornithine + 2-Oxoglutarate <=> N-Acetyl-L-glutamate 5-semialdehyde + L-Glutamate (R02283, EC 2.6.1.11). Catalysed by acetylornithine/N-succinyldiaminopimelate aminotransferase: QMO75_12895.
5) N-Acetylornithine => L-Ornithine. N-Acetylornithine + L-Glutamate <=> L-Ornithine + N-Acetyl-L-glutamate (R02282, EC 2.3.1.35). Catalysed by glutamate N-acetyltransferase / amino-acid N-acetyltransferase: argJ.

[Reaction sequence 4]
1) 3-Methyl-2-oxobutanoic acid + Acetyl-CoA => alpha-Isopropylmalate. alpha-Isopropylmalate + CoA <=> Acetyl-CoA + 3-Methyl-2-oxobutanoic acid + H2O (R01213, EC 2.3.3.13). Catalysed by 2-isopropylmalate synthase: cimA (QMO75_07775), QMO75_15030.
2) alpha-Isopropylmalate => (2R,3S)-3-Isopropylmalate. alpha-Isopropylmalate <=> 2-Isopropylmaleate + H2O (R03968, EC 4.2.1.33). Catalysed by 3-isopropylmalate/(R)-2-methylmalate dehydratase large subunit: leuC (QMO75_09640); 3-isopropylmalate/(R)-2-methylmalate dehydratase small subunit: leuD (QMO75_10790). Then: (2R,3S)-3-Isopropylmalate <=> 2-Isopropylmaleate + H2O (R04001, EC 4.2.1.33). Catalysed by 3-isopropylmalate/(R)-2-methylmalate dehydratase large subunit: leuC; 3-isopropylmalate/(R)-2-methylmalate dehydratase small subunit: leuD.
3) (2R,3S)-3-Isopropylmalate => 4-Methyl-2-oxopentanoate. (2R,3S)-3-Isopropylmalate + NAD+ <=> (2S)-2-Isopropyl-3-oxosuccinate + NADH + H+ (R04426, EC 1.1.1.85). Catalysed by 3-isopropylmalate dehydrogenase: leuB (QMO75_10295). Then: 4-Methyl-2-oxopentanoate + CO2 <=> (2S)-2-Isopropyl-3-oxosuccinate (R01652). Non-enzymatic.

[Reaction sequence 5 (genes listed for only part of it)]
1) Pyruvate => (R)-2-Methylmalate. Reaction R07399.
2) (R)-2-Methylmalate => 2-Methylmaleate. (R)-2-Methylmalate <=> 2-Methylmaleate + H2O (R03896, EC 4.2.1.35). Catalysed by 3-isopropylmalate/(R)-2-methylmalate dehydratase large subunit: leuC; 3-isopropylmalate/(R)-2-methylmalate dehydratase small subunit: leuD.
3) 2-Methylmaleate => D-erythro-3-Methylmalate. 2-Methylmaleate + H2O <=> D-erythro-3-Methylmalate (R03898, EC 4.2.1.35). Catalysed by 3-isopropylmalate/(R)-2-methylmalate dehydratase large subunit: leuC; 3-isopropylmalate/(R)-2-methylmalate dehydratase small subunit: leuD.
4) D-erythro-3-Methylmalate => 2-Oxobutanoate. 2-Oxobutanoate + CO2 + NADH + H+ <=> D-erythro-3-Methylmalate + NAD+ (R00994, EC 1.1.1.85). Catalysed by 3-isopropylmalate dehydrogenase: leuB.

[Further reactions]
  L-Aspartate => 4-Phospho-L-aspartate. ATP + L-Aspartate <=> ADP + 4-Phospho-L-aspartate (R00480, EC 2.7.2.4). Catalysed by aspartate kinase: QMO75_09950.
  4-Phospho-L-aspartate => L-Aspartate 4-semialdehyde. L-Aspartate 4-semialdehyde + Orthophosphate + NADP+ <=> 4-Phospho-L-aspartate + NADPH + H+ (R02291, EC 1.2.1.11). Catalysed by aspartate-semialdehyde dehydrogenase: QMO75_10110.
  Links 2-Oxoglutarate + L-Phenylalanine and L-Glutamate + Phenylpyruvate. L-Phenylalanine + 2-Oxoglutarate <=> Phenylpyruvate + L-Glutamate (R00694, EC 2.6.1.1). Catalysed by aspartate aminotransferase: QMO75_02165.
  Links 2-Oxoglutarate + L-Tyrosine and L-Glutamate + 3-(4-Hydroxyphenyl)pyruvate. L-Tyrosine + 2-Oxoglutarate <=> 3-(4-Hydroxyphenyl)pyruvate + L-Glutamate (R00734, EC 2.6.1.1). Catalysed by aspartate aminotransferase: QMO75_02165.
  2-Oxoglutarate => Succinyl-CoA. 2-Oxoglutarate + CoA + NAD+ <=> Succinyl-CoA + CO2 + NADH + H+ (R08549, EC 1.2.1.105). Catalysed by 2-oxoglutarate dehydrogenase E1 component: QMO75_05730; dihydrolipoyl dehydrogenase: lpdA (QMO75_02815), lpdA (QMO75_05720); 2-oxoglutarate dehydrogenase E2 component (dihydrolipoamide succinyltransferase): odhB (QMO75_05725).
  2-Oxoadipate => Glutaryl-CoA. 2-Oxoadipate + CoA + NAD+ <=> Glutaryl-CoA + CO2 + NADH + H+ (R01933, EC 1.2.1.-). Catalysed by dihydrolipoyl dehydrogenase: lpdA; 2-oxoglutarate dehydrogenase E2 component (dihydrolipoamide succinyltransferase): odhB.
  Pyruvate => Acetyl-CoA. Pyruvate + CoA + NAD+ <=> Acetyl-CoA + CO2 + NADH + H+ (R00209, EC 1.2.1.104). Catalysed by pyruvate dehydrogenase E1 component subunit alpha: pdhA (QMO75_02790); pyruvate dehydrogenase E1 component subunit beta: QMO75_02800; dihydrolipoyl dehydrogenase: lpdA; pyruvate dehydrogenase E2 component (dihydrolipoyllysine-residue acetyltransferase): QMO75_02810.
  3-Methyl-2-oxobutanoic acid => 2-Methylpropanoyl-CoA. 3-Methyl-2-oxobutanoic acid + CoA + NAD+ <=> 2-Methylpropanoyl-CoA + CO2 + NADH + H+ (R01210, EC 1.2.1.25). Catalysed by dihydrolipoyl dehydrogenase: lpdA.
  2-Oxobutanoate <=> (S)-2-Aminobutanoate. (S)-2-Aminobutanoate + 2-Oxoglutarate <=> 2-Oxobutanoate + L-Glutamate (R10991, EC 2.6.1.42). Catalysed by branched-chain amino acid aminotransferase: QMO75_01270.
  (S)-3-Methyl-2-oxopentanoic acid => (S)-2-Methylbutanoyl-CoA. (S)-3-Methyl-2-oxopentanoic acid + CoA + NAD+ <=> (S)-2-Methylbutanoyl-CoA + CO2 + NADH + H+ (R03171, EC 1.2.1.25). Catalysed by dihydrolipoyl dehydrogenase: lpdA.
  Oxaloacetate <=> L-Aspartate. L-Aspartate + 2-Oxoglutarate <=> Oxaloacetate + L-Glutamate (R00355, EC 2.6.1.1). Catalysed by aspartate aminotransferase: QMO75_02165.
  alpha-Isopropylmalate => (2R,3S)-3-Isopropylmalate. (2R,3S)-3-Isopropylmalate <=> alpha-Isopropylmalate (R10170, EC 4.2.1.33). Catalysed by 3-isopropylmalate/(R)-2-methylmalate dehydratase large subunit: leuC; 3-isopropylmalate/(R)-2-methylmalate dehydratase small subunit: leuD.
  (2R,3S)-3-Isopropylmalate => 4-Methyl-2-oxopentanoate. (2R,3S)-3-Isopropylmalate + NAD+ <=> 4-Methyl-2-oxopentanoate + CO2 + NADH + H+ (R10052, EC 1.1.1.85). Catalysed by 3-isopropylmalate dehydrogenase: leuB.
  4-Methyl-2-oxopentanoate <=> L-Leucine. L-Leucine + 2-Oxoglutarate <=> 4-Methyl-2-oxopentanoate + L-Glutamate (R01090, EC 2.6.1.42). Catalysed by branched-chain amino acid aminotransferase: QMO75_01270.
  4-Methyl-2-oxopentanoate => 3-Methylbutanoyl-CoA. 4-Methyl-2-oxopentanoate + CoA + NAD+ <=> 3-Methylbutanoyl-CoA + CO2 + NADH + H+ (R01651, EC 1.2.1.25). Catalysed by dihydrolipoyl dehydrogenase: lpdA.
  2-(2'-Methylthio)ethylmalic acid <=> 3-(2'-Methylthio)ethylmalic acid (R08620, EC 4.2.1.170). Catalysed by 3-isopropylmalate/(R)-2-methylmalate dehydratase large subunit: leuC.
  Links 2-Oxo-5-methylthiopentanoic acid and Homomethionine. 2-Oxo-5-methylthiopentanoic acid + L-Amino acid <=> Homomethionine + 2-Oxo acid (R08622, EC 2.6.1.-). Catalysed by branched-chain amino acid aminotransferase: QMO75_01270.
  2-(3'-Methylthio)propylmalic acid <=> 3-(3'-Methylthio)propylmalic acid (R08624, EC 4.2.1.170). Catalysed by 3-isopropylmalate/(R)-2-methylmalate dehydratase large subunit: leuC.
  Links 2-Oxo-6-methylthiohexanoic acid and Dihomomethionine. 2-Oxo-6-methylthiohexanoic acid + L-Amino acid <=> Dihomomethionine + 2-Oxo acid (R08626, EC 2.6.1.-). Catalysed by branched-chain amino acid aminotransferase: QMO75_01270.
  2-(4'-Methylthio)butylmalic acid <=> 3-(4'-Methylthio)butylmalic acid (R08628, EC 4.2.1.170). Catalysed by 3-isopropylmalate/(R)-2-methylmalate dehydratase large subunit: leuC.
  2-(5'-Methylthio)pentylmalic acid <=> 3-(5'-Methylthio)pentylmalic acid (R08634, EC 4.2.1.170). Catalysed by 3-isopropylmalate/(R)-2-methylmalate dehydratase large subunit: leuC.
  2-(6'-Methylthio)hexylmalic acid <=> 3-(6'-Methylthio)hexylmalic acid (R08641, EC 4.2.1.170). Catalysed by 3-isopropylmalate/(R)-2-methylmalate dehydratase large subunit: leuC.
  2-(7'-Methylthio)heptylmalic acid <=> 3-(7'-Methylthio)heptylmalic acid (R08645, EC 4.2.1.170). Catalysed by 3-isopropylmalate/(R)-2-methylmalate dehydratase large subunit: leuC.

This pathway is 2-Oxocarboxylic acid metabolism - Rhodomicrobium lacus.
KEGG pathway rlac01210
Class: Pathway map

[Modules complete in this genome]
  Valine/isoleucine biosynthesis, pyruvate => valine / 2-oxobutanoate => isoleucine (M00019)
  Ornithine biosynthesis, glutamate => ornithine (M00028)
  Citrate cycle, first carbon oxidation, oxaloacetate => 2-oxoglutarate (M00010)
  Citrate cycle, second carbon oxidation, 2-oxoglutarate => oxaloacetate (M00011)
  Leucine biosynthesis, 2-oxoisovalerate => 2-oxoisocaproate (M00432)
  Pyruvate oxidation, pyruvate => acetyl-CoA (M00307)
